Nitrogen metabolism in an organism or community that the file does not name
Subsystem of SRR9206149.asm1 (Gibbons-Lab/2021_microbiome_course_data), a genome-scale metabolic model of an organism or community that the file does not name. It holds 14 reactions and 11 genes.
The model file names no subsystems; reactions are grouped by the subsystem or pathway that their identifiers have in BiGG, VMH, KEGG or MetaCyc, so a group may be only a fragment of its pathway.

reaction | equation | compartment | EC | gene rule | PMID
AGMDA: Agmatine deaminase | Agmatine + H2O -> N-Carbamoylputrescine + Ammonium | cytosol | 3.5.3.12 | k141_64_206 | -
CBPAH: N-carbamoylputrescine amidohydrolase | N-Carbamoylputrescine + 2 H2O + H+ -> Bicarbonate + Ammonium + Putrescine | cytosol | - | k141_64_205 | -
ALLTN: Allantoinase | Allantoin + H2O -> Allantoate + H+ | cytosol | 3.5.2.5 | k141_112_27 | -
GLYCL_2: Glycine cleavage system, cytosol | CO2 + 5,10-Methylenetetrahydrofolate + NADH + Ammonium -> Glycine + NAD+ + 5,6,7,8-Tetrahydrofolate | cytosol | 1.4.4.2, 1.8.1.4, 2.1.2.10 | k141_148_6 | -
NHFRBO: NADH:flavorubredoxin oxidoreductase | H+ + NADH + 2 Nitric oxide -> H2O + Nitrous oxide + NAD+ | cytosol | 1.7.1.14 | k141_154_12 or (k141_139_31 and k141_154_12) | -
N2OR: Nitrous oxide reductase (nadh) | H+ + Nitrous oxide + NADH -> H2O + Nitrogen + NAD+ | cytosol | 1.7.99.6 | k141_128_120 | -
NTRIR2y: Nitrite Reductase (NADPH) | 5 H+ + 3 NADPH + Nitrite -> 2 H2O + 3 NADP+ + Ammonium | cytosol | 1.7.1.4 | k141_85_7 | -
NTRIR3pp: Nitrite Reductase (Ubiquinole-8, periplasm) | 2 H+ [periplasm] + Nitrite [periplasm] + 3 Ubiquinol-8 [cytosol] -> 2 H2O [periplasm] + Ammonium [periplasm] + 3 Ubiquinone-8 [cytosol] | several | - | k141_49_93 | -
NTRIR4pp: Nitrite Reductase (Menaquinole-8, periplasm) | 2 H+ [periplasm] + 3 Menaquinol 8 [cytosol] + Nitrite [periplasm] -> 2 H2O [periplasm] + 3 Menaquinone 8 [cytosol] + Ammonium [periplasm] | several | - | k141_49_93 | -
NTRIRx: Nitrite reductase (NADH) | 4 H+ + 3 NADH + Nitrite -> H2O + 3 NAD+ + Ammonium hydroxide | cytosol | - | k141_85_7 | -
NTRIRy: Nitrite reductase (NADPH) | 4 H+ + 3 NADPH + Nitrite -> H2O + 3 NADP+ + Ammonium hydroxide | cytosol | 1.7.1.4 | k141_85_7 | -
UGLYCH: Ureidoglycolate hydrolase | H2O + 2 H+ + (-)-Ureidoglycolate -> CO2 + Glyoxylate + 2 Ammonium | cytosol | 3.5.1.116, 3.5.3.19 | - | -
GDH1: Glutamate dehydrogenase (NAD) | L-Glutamate + H2O + NAD+ <-> 2-Oxoglutarate + 2 H+ + NADH + Ammonia | cytosol | 1.4.1.2, 1.4.1.3, 1.4.1.4 | k141_102_10 | -
GLMS_syn: L-glutamate ferredoxin oxidoreductase | 2-Oxoglutarate + 2 Reduced ferredoxin + L-Glutamine + 2 H+ -> 2 Oxidized ferredoxin + 2 L-Glutamate | cytosol | 1.4.7.1 | k141_75_18 | -